# Fatty acid metabolism - Trichosporon asahii var. asahii
KEGG pathway tasa01212
Organism: Trichosporon asahii var. asahii (Eukaryotes > Fungi > Basidiomycetes > Tremellomycetes)
Genes are placed on KEGG's reference pathway by orthology. The organism may not use every step.
Class: Pathway map

Fatty acid biosynthesis, elongation (module M00083, complete in this genome):
1) Acetyl-[acyl-carrier protein] + Malonyl-[acyl-carrier protein] => Acetoacetyl-[acp]. Acetyl-[acyl-carrier protein] + Malonyl-[acyl-carrier protein] <=> Acetoacetyl-[acp] + CO2 + Acyl-carrier protein (R04355, EC 2.3.1.86). Catalysed by fatty acid synthase subunit alpha, fungi type: A1Q1_06630, A1Q1_06631.
2) Acetoacetyl-[acp] => (3R)-3-Hydroxybutanoyl-[acyl-carrier protein]. (3R)-3-Hydroxybutanoyl-[acyl-carrier protein] + NADP+ <=> Acetoacetyl-[acp] + NADPH + H+ (R04533, EC 2.3.1.86). Catalysed by fatty acid synthase subunit alpha, fungi type: A1Q1_06630, A1Q1_06631.
3) (3R)-3-Hydroxybutanoyl-[acyl-carrier protein] => But-2-enoyl-[acyl-carrier protein]. (3R)-3-Hydroxybutanoyl-[acyl-carrier protein] <=> But-2-enoyl-[acyl-carrier protein] + H2O (R04428, EC 2.3.1.86). Catalysed by fatty acid synthase subunit beta, fungi type: A1Q1_06630.
4) But-2-enoyl-[acyl-carrier protein] => Butyryl-[acp]. Butyryl-[acp] + NADP+ <=> But-2-enoyl-[acyl-carrier protein] + NADPH + H+ (R04430, EC 2.3.1.86). Catalysed by fatty acid synthase subunit beta, fungi type: A1Q1_06630.
5) Butyryl-[acp] + Malonyl-[acyl-carrier protein] => 3-Oxohexanoyl-[acp]. Butyryl-[acp] + Malonyl-[acyl-carrier protein] <=> 3-Oxohexanoyl-[acp] + CO2 + Acyl-carrier protein (R04952, EC 2.3.1.86). Catalysed by fatty acid synthase subunit alpha, fungi type: A1Q1_06630, A1Q1_06631.
6) 3-Oxohexanoyl-[acp] => (3R)-3-Hydroxyhexanoyl-[acyl-carrier protein]. (3R)-3-Hydroxyhexanoyl-[acyl-carrier protein] + NADP+ <=> 3-Oxohexanoyl-[acp] + NADPH + H+ (R04953, EC 2.3.1.86). Catalysed by fatty acid synthase subunit alpha, fungi type: A1Q1_06630, A1Q1_06631.
7) (3R)-3-Hydroxyhexanoyl-[acyl-carrier protein] => trans-Hex-2-enoyl-[acp]. (3R)-3-Hydroxyhexanoyl-[acyl-carrier protein] <=> trans-Hex-2-enoyl-[acp] + H2O (R04954, EC 2.3.1.86). Catalysed by fatty acid synthase subunit beta, fungi type: A1Q1_06630.
8) trans-Hex-2-enoyl-[acp] => Hexanoyl-[acp]. Hexanoyl-[acp] + NADP+ <=> trans-Hex-2-enoyl-[acp] + NADPH + H+ (R04956, EC 2.3.1.86). Catalysed by fatty acid synthase subunit beta, fungi type: A1Q1_06630.
9) Hexanoyl-[acp] + Malonyl-[acyl-carrier protein] => 3-Oxooctanoyl-[acp]. Hexanoyl-[acp] + Malonyl-[acyl-carrier protein] <=> 3-Oxooctanoyl-[acp] + CO2 + Acyl-carrier protein (R04957, EC 2.3.1.86). Catalysed by fatty acid synthase subunit alpha, fungi type: A1Q1_06630, A1Q1_06631.
10) 3-Oxooctanoyl-[acp] => (3R)-3-Hydroxyoctanoyl-[acyl-carrier protein]. (3R)-3-Hydroxyoctanoyl-[acyl-carrier protein] + NADP+ <=> 3-Oxooctanoyl-[acp] + NADPH + H+ (R04536, EC 2.3.1.86). Catalysed by fatty acid synthase subunit alpha, fungi type: A1Q1_06630, A1Q1_06631.
11) (3R)-3-Hydroxyoctanoyl-[acyl-carrier protein] => trans-Oct-2-enoyl-[acp]. (3R)-3-Hydroxyoctanoyl-[acyl-carrier protein] <=> trans-Oct-2-enoyl-[acp] + H2O (R04537, EC 2.3.1.86). Catalysed by fatty acid synthase subunit beta, fungi type: A1Q1_06630.
12) trans-Oct-2-enoyl-[acp] => Octanoyl-[acp]. Octanoyl-[acp] + NADP+ <=> trans-Oct-2-enoyl-[acp] + NADPH + H+ (R04959, EC 2.3.1.86). Catalysed by fatty acid synthase subunit beta, fungi type: A1Q1_06630.
13) Octanoyl-[acp] + Malonyl-[acyl-carrier protein] => 3-Oxodecanoyl-[acp]. Octanoyl-[acp] + Malonyl-[acyl-carrier protein] <=> 3-Oxodecanoyl-[acp] + CO2 + Acyl-carrier protein (R04960, EC 2.3.1.86). Catalysed by fatty acid synthase subunit alpha, fungi type: A1Q1_06630, A1Q1_06631.
14) 3-Oxodecanoyl-[acp] => (3R)-3-Hydroxydecanoyl-[acyl-carrier protein]. (3R)-3-Hydroxydecanoyl-[acyl-carrier protein] + NADP+ <=> 3-Oxodecanoyl-[acp] + NADPH (R04534, EC 2.3.1.86). Catalysed by fatty acid synthase subunit alpha, fungi type: A1Q1_06630, A1Q1_06631.
15) (3R)-3-Hydroxydecanoyl-[acyl-carrier protein] => trans-Dec-2-enoyl-[acp]. (3R)-3-Hydroxydecanoyl-[acyl-carrier protein] <=> trans-Dec-2-enoyl-[acp] + H2O (R04535, EC 2.3.1.86). Catalysed by fatty acid synthase subunit beta, fungi type: A1Q1_06630.
16) trans-Dec-2-enoyl-[acp] => Decanoyl-[acp]. Decanoyl-[acp] + NADP+ <=> trans-Dec-2-enoyl-[acp] + NADPH + H+ (R04962, EC 2.3.1.86). Catalysed by fatty acid synthase subunit beta, fungi type: A1Q1_06630.
17) Decanoyl-[acp] + Malonyl-[acyl-carrier protein] => 3-Oxododecanoyl-[acp]. Decanoyl-[acp] + Malonyl-[acyl-carrier protein] <=> 3-Oxododecanoyl-[acp] + CO2 + Acyl-carrier protein (R04963, EC 2.3.1.86). Catalysed by fatty acid synthase subunit alpha, fungi type: A1Q1_06630, A1Q1_06631.
18) 3-Oxododecanoyl-[acp] => (3R)-3-Hydroxydodecanoyl-[acyl-carrier protein]. (3R)-3-Hydroxydodecanoyl-[acyl-carrier protein] + NADP+ <=> 3-Oxododecanoyl-[acp] + NADPH + H+ (R04964, EC 2.3.1.86). Catalysed by fatty acid synthase subunit alpha, fungi type: A1Q1_06630, A1Q1_06631.
19) (3R)-3-Hydroxydodecanoyl-[acyl-carrier protein] => trans-Dodec-2-enoyl-[acp]. (3R)-3-Hydroxydodecanoyl-[acyl-carrier protein] <=> trans-Dodec-2-enoyl-[acp] + H2O (R04965, EC 2.3.1.86). Catalysed by fatty acid synthase subunit beta, fungi type: A1Q1_06630.
20) trans-Dodec-2-enoyl-[acp] => Dodecanoyl-[acyl-carrier protein]. Dodecanoyl-[acyl-carrier protein] + NADP+ <=> trans-Dodec-2-enoyl-[acp] + NADPH + H+ (R04725, EC 2.3.1.86). Catalysed by fatty acid synthase subunit beta, fungi type: A1Q1_06630.
21) Dodecanoyl-[acyl-carrier protein] + Malonyl-[acyl-carrier protein] => 3-Oxotetradecanoyl-[acp]. Dodecanoyl-[acyl-carrier protein] + Malonyl-[acyl-carrier protein] <=> 3-Oxotetradecanoyl-[acp] + CO2 + Acyl-carrier protein (R04726, EC 2.3.1.86). Catalysed by fatty acid synthase subunit alpha, fungi type: A1Q1_06630, A1Q1_06631.
22) 3-Oxotetradecanoyl-[acp] => (3R)-3-Hydroxytetradecanoyl-[acyl-carrier protein]. (3R)-3-Hydroxytetradecanoyl-[acyl-carrier protein] + NADP+ <=> 3-Oxotetradecanoyl-[acp] + NADPH + H+ (R04566, EC 2.3.1.86). Catalysed by fatty acid synthase subunit alpha, fungi type: A1Q1_06630, A1Q1_06631.
23) (3R)-3-Hydroxytetradecanoyl-[acyl-carrier protein] => trans-Tetradec-2-enoyl-[acp]. (3R)-3-Hydroxytetradecanoyl-[acyl-carrier protein] <=> trans-Tetradec-2-enoyl-[acp] + H2O (R04568, EC 2.3.1.86). Catalysed by fatty acid synthase subunit beta, fungi type: A1Q1_06630.
24) trans-Tetradec-2-enoyl-[acp] => Tetradecanoyl-[acp]. Tetradecanoyl-[acp] + NADP+ <=> trans-Tetradec-2-enoyl-[acp] + NADPH + H+ (R04967, EC 2.3.1.86). Catalysed by fatty acid synthase subunit beta, fungi type: A1Q1_06630.
25) Tetradecanoyl-[acp] + Malonyl-[acyl-carrier protein] => 3-Oxohexadecanoyl-[acp]. Tetradecanoyl-[acp] + Malonyl-[acyl-carrier protein] <=> 3-Oxohexadecanoyl-[acp] + CO2 + Acyl-carrier protein (R04968, EC 2.3.1.86). Catalysed by fatty acid synthase subunit alpha, fungi type: A1Q1_06630, A1Q1_06631.
26) 3-Oxohexadecanoyl-[acp] => (3R)-3-Hydroxypalmitoyl-[acyl-carrier protein]. (3R)-3-Hydroxypalmitoyl-[acyl-carrier protein] + NADP+ <=> 3-Oxohexadecanoyl-[acp] + NADPH + H+ (R04543, EC 2.3.1.86). Catalysed by fatty acid synthase subunit alpha, fungi type: A1Q1_06630, A1Q1_06631.
27) (3R)-3-Hydroxypalmitoyl-[acyl-carrier protein] => trans-Hexadec-2-enoyl-[acp]. (3R)-3-Hydroxypalmitoyl-[acyl-carrier protein] <=> trans-Hexadec-2-enoyl-[acp] + H2O (R04544, EC 2.3.1.86). Catalysed by fatty acid synthase subunit beta, fungi type: A1Q1_06630.
28) trans-Hexadec-2-enoyl-[acp] => Hexadecanoyl-[acp]. Hexadecanoyl-[acp] + NADP+ <=> trans-Hexadec-2-enoyl-[acp] + NADPH + H+ (R04970, EC 2.3.1.86). Catalysed by fatty acid synthase subunit beta, fungi type: A1Q1_06630.

beta-Oxidation (module M00087, complete in this genome):
1) Palmitoyl-CoA => trans-Hexadec-2-enoyl-CoA. Palmitoyl-CoA + FAD <=> trans-Hexadec-2-enoyl-CoA + FADH2 (R01279, EC 1.3.3.6, 1.3.8.7). Catalysed by acyl-CoA oxidase: A1Q1_00543, A1Q1_00549, A1Q1_01228; acyl-CoA dehydrogenase: A1Q1_01716, A1Q1_04929, A1Q1_06533.
2) trans-Hexadec-2-enoyl-CoA <=> (S)-3-Hydroxyhexadecanoyl-CoA. (S)-3-Hydroxyhexadecanoyl-CoA <=> trans-Hexadec-2-enoyl-CoA + H2O (R04738, EC 4.2.1.17). Catalysed by enoyl-CoA hydratase: A1Q1_02505.
3) (S)-3-Hydroxyhexadecanoyl-CoA <=> 3-Oxopalmitoyl-CoA. (S)-3-Hydroxyhexadecanoyl-CoA + NAD+ <=> 3-Oxopalmitoyl-CoA + NADH + H+ (R04737, EC 1.1.1.35). Catalysed by 3-hydroxyacyl-CoA dehydrogenase: A1Q1_00338, A1Q1_03023, A1Q1_06701.
4) 3-Oxopalmitoyl-CoA <=> Tetradecanoyl-CoA + Acetyl-CoA. Tetradecanoyl-CoA + Acetyl-CoA <=> CoA + 3-Oxopalmitoyl-CoA (R03991, EC 2.3.1.16). Catalysed by acetyl-CoA acyltransferase 2: A1Q1_00430; acetyl-CoA acyltransferase 1: A1Q1_01190, A1Q1_03408, A1Q1_03577, A1Q1_06332, A1Q1_06590.
5) Tetradecanoyl-CoA => trans-Tetradec-2-enoyl-CoA. Tetradecanoyl-CoA + FAD <=> trans-Tetradec-2-enoyl-CoA + FADH2 (R03990, EC 1.3.3.6, 1.3.8.7). Catalysed by acyl-CoA oxidase: A1Q1_00543, A1Q1_00549, A1Q1_01228; acyl-CoA dehydrogenase: A1Q1_01716, A1Q1_04929, A1Q1_06533.
6) trans-Tetradec-2-enoyl-CoA <=> (S)-3-Hydroxytetradecanoyl-CoA. (S)-3-Hydroxytetradecanoyl-CoA <=> trans-Tetradec-2-enoyl-CoA + H2O (R04740, EC 4.2.1.17). Catalysed by enoyl-CoA hydratase: A1Q1_02505.
7) (S)-3-Hydroxytetradecanoyl-CoA <=> 3-Oxotetradecanoyl-CoA. (S)-3-Hydroxytetradecanoyl-CoA + NAD+ <=> 3-Oxotetradecanoyl-CoA + NADH (R04739, EC 1.1.1.35). Catalysed by 3-hydroxyacyl-CoA dehydrogenase: A1Q1_00338, A1Q1_03023, A1Q1_06701.
8) 3-Oxotetradecanoyl-CoA <=> Lauroyl-CoA + Acetyl-CoA. Lauroyl-CoA + Acetyl-CoA <=> CoA + 3-Oxotetradecanoyl-CoA (R03858, EC 2.3.1.16). Catalysed by acetyl-CoA acyltransferase 2: A1Q1_00430; acetyl-CoA acyltransferase 1: A1Q1_01190, A1Q1_03408, A1Q1_03577, A1Q1_06332, A1Q1_06590.
9) Lauroyl-CoA => 2-trans-Dodecenoyl-CoA. Lauroyl-CoA + FAD <=> 2-trans-Dodecenoyl-CoA + FADH2 (R03857, EC 1.3.3.6, 1.3.8.7). Catalysed by acyl-CoA oxidase: A1Q1_00543, A1Q1_00549, A1Q1_01228; acyl-CoA dehydrogenase: A1Q1_01716, A1Q1_04929, A1Q1_06533.
10) 2-trans-Dodecenoyl-CoA <=> (S)-3-Hydroxydodecanoyl-CoA. (S)-3-Hydroxydodecanoyl-CoA <=> 2-trans-Dodecenoyl-CoA + H2O (R04170, EC 4.2.1.17). Catalysed by enoyl-CoA hydratase: A1Q1_02505.
11) (S)-3-Hydroxydodecanoyl-CoA <=> 3-Oxododecanoyl-CoA. (S)-3-Hydroxydodecanoyl-CoA + NAD+ <=> 3-Oxododecanoyl-CoA + NADH + H+ (R04741, EC 1.1.1.35). Catalysed by 3-hydroxyacyl-CoA dehydrogenase: A1Q1_00338, A1Q1_03023, A1Q1_06701.
12) 3-Oxododecanoyl-CoA <=> Decanoyl-CoA + Acetyl-CoA. Decanoyl-CoA + Acetyl-CoA <=> CoA + 3-Oxododecanoyl-CoA (R04742, EC 2.3.1.16). Catalysed by acetyl-CoA acyltransferase 2: A1Q1_00430; acetyl-CoA acyltransferase 1: A1Q1_01190, A1Q1_03408, A1Q1_03577, A1Q1_06332, A1Q1_06590.
13) Decanoyl-CoA => trans-Dec-2-enoyl-CoA. Decanoyl-CoA + FAD <=> trans-Dec-2-enoyl-CoA + FADH2 (R04754, EC 1.3.3.6, 1.3.8.7). Catalysed by acyl-CoA oxidase: A1Q1_00543, A1Q1_00549, A1Q1_01228; acyl-CoA dehydrogenase: A1Q1_01716, A1Q1_04929, A1Q1_06533.
14) trans-Dec-2-enoyl-CoA <=> (S)-Hydroxydecanoyl-CoA. (S)-Hydroxydecanoyl-CoA <=> trans-Dec-2-enoyl-CoA + H2O (R04744, EC 4.2.1.17). Catalysed by enoyl-CoA hydratase: A1Q1_02505.
15) (S)-Hydroxydecanoyl-CoA <=> 3-Oxodecanoyl-CoA. (S)-Hydroxydecanoyl-CoA + NAD+ <=> 3-Oxodecanoyl-CoA + NADH + H+ (R04743, EC 1.1.1.35). Catalysed by 3-hydroxyacyl-CoA dehydrogenase: A1Q1_00338, A1Q1_03023, A1Q1_06701.
16) 3-Oxodecanoyl-CoA <=> Octanoyl-CoA + Acetyl-CoA. Octanoyl-CoA + Acetyl-CoA <=> CoA + 3-Oxodecanoyl-CoA (R03778, EC 2.3.1.16). Catalysed by acetyl-CoA acyltransferase 2: A1Q1_00430; acetyl-CoA acyltransferase 1: A1Q1_01190, A1Q1_03408, A1Q1_03577, A1Q1_06332, A1Q1_06590.
17) Octanoyl-CoA => trans-Oct-2-enoyl-CoA. Octanoyl-CoA + FAD <=> trans-Oct-2-enoyl-CoA + FADH2 (R03777, EC 1.3.3.6, 1.3.8.7). Catalysed by acyl-CoA oxidase: A1Q1_00543, A1Q1_00549, A1Q1_01228; acyl-CoA dehydrogenase: A1Q1_01716, A1Q1_04929, A1Q1_06533.
18) trans-Oct-2-enoyl-CoA <=> (S)-3-Hydroxyoctanoyl-CoA. (S)-3-Hydroxyoctanoyl-CoA <=> trans-Oct-2-enoyl-CoA + H2O (R04746, EC 4.2.1.17). Catalysed by enoyl-CoA hydratase: A1Q1_02505.
19) (S)-3-Hydroxyoctanoyl-CoA <=> 3-Oxooctanoyl-CoA. (S)-3-Hydroxyoctanoyl-CoA + NAD+ <=> 3-Oxooctanoyl-CoA + NADH + H+ (R04745, EC 1.1.1.35). Catalysed by 3-hydroxyacyl-CoA dehydrogenase: A1Q1_00338, A1Q1_03023, A1Q1_06701.
20) 3-Oxooctanoyl-CoA <=> Hexanoyl-CoA + Acetyl-CoA. Hexanoyl-CoA + Acetyl-CoA <=> CoA + 3-Oxooctanoyl-CoA (R04747, EC 2.3.1.16). Catalysed by acetyl-CoA acyltransferase 2: A1Q1_00430; acetyl-CoA acyltransferase 1: A1Q1_01190, A1Q1_03408, A1Q1_03577, A1Q1_06332, A1Q1_06590.
21) Hexanoyl-CoA => trans-Hex-2-enoyl-CoA. Hexanoyl-CoA + FAD <=> trans-Hex-2-enoyl-CoA + FADH2 (R04751, EC 1.3.3.6, 1.3.8.5, 1.3.8.7). Catalysed by acyl-CoA oxidase: A1Q1_00543, A1Q1_00549, A1Q1_01228; acyl-CoA dehydrogenase: A1Q1_01716, A1Q1_04929, A1Q1_06533; short-chain 2-methylacyl-CoA dehydrogenase: A1Q1_02301.
22) trans-Hex-2-enoyl-CoA <=> (S)-Hydroxyhexanoyl-CoA. (S)-Hydroxyhexanoyl-CoA <=> trans-Hex-2-enoyl-CoA + H2O (R04749, EC 4.2.1.17). Catalysed by enoyl-CoA hydratase: A1Q1_02505.
23) (S)-Hydroxyhexanoyl-CoA <=> 3-Oxohexanoyl-CoA. (S)-Hydroxyhexanoyl-CoA + NAD+ <=> 3-Oxohexanoyl-CoA + NADH + H+ (R04748, EC 1.1.1.35). Catalysed by 3-hydroxyacyl-CoA dehydrogenase: A1Q1_00338, A1Q1_03023, A1Q1_06701.
24) 3-Oxohexanoyl-CoA <=> Butanoyl-CoA + Acetyl-CoA. Acetyl-CoA + Butanoyl-CoA <=> CoA + 3-Oxohexanoyl-CoA (R01177, EC 2.3.1.16, 2.3.1.9). Catalysed by acetyl-CoA C-acetyltransferase: A1Q1_05989; acetyl-CoA acyltransferase 2: A1Q1_00430; acetyl-CoA acyltransferase 1: A1Q1_01190, A1Q1_03408, A1Q1_03577, A1Q1_06332, A1Q1_06590.
25) Butanoyl-CoA <=> Crotonoyl-CoA. Butanoyl-CoA + FAD <=> FADH2 + Crotonoyl-CoA (R01175, EC 1.3.3.6, 1.3.8.7). Catalysed by acyl-CoA oxidase: A1Q1_00543, A1Q1_00549, A1Q1_01228; acyl-CoA dehydrogenase: A1Q1_01716, A1Q1_04929, A1Q1_06533; short-chain 2-methylacyl-CoA dehydrogenase: A1Q1_02301.
26) Crotonoyl-CoA <=> (S)-3-Hydroxybutanoyl-CoA. (S)-3-Hydroxybutanoyl-CoA <=> Crotonoyl-CoA + H2O (R03026, EC 4.2.1.17). Catalysed by enoyl-CoA hydratase: A1Q1_02505.
27) (S)-3-Hydroxybutanoyl-CoA <=> Acetoacetyl-CoA. (S)-3-Hydroxybutanoyl-CoA + NAD+ <=> Acetoacetyl-CoA + NADH + H+ (R01975, EC 1.1.1.35). Catalysed by 3-hydroxyacyl-CoA dehydrogenase: A1Q1_00338, A1Q1_03023, A1Q1_06701.
28) Acetoacetyl-CoA <=> Acetyl-CoA. 2 Acetyl-CoA <=> CoA + Acetoacetyl-CoA (R00238, EC 2.3.1.16, 2.3.1.9). Catalysed by acetyl-CoA C-acetyltransferase: A1Q1_05989; acetyl-CoA acyltransferase 2: A1Q1_00430; acetyl-CoA acyltransferase 1: A1Q1_01190, A1Q1_03408, A1Q1_03577, A1Q1_06332, A1Q1_06590.

Fatty acid biosynthesis, initiation (module M00082, complete in this genome):
1) Acetyl-CoA => Malonyl-CoA. ATP + Acetyl-CoA + HCO3- <=> ADP + Orthophosphate + Malonyl-CoA (R00742, EC 6.4.1.2). Catalysed by acetyl-CoA carboxylase / biotin carboxylase 1: A1Q1_05833.
2) Malonyl-CoA => Malonyl-[acyl-carrier protein]. Malonyl-CoA + Acyl-carrier protein <=> CoA + Malonyl-[acyl-carrier protein] (R01626, EC 2.3.1.86). Catalysed by fatty acid synthase subunit beta, fungi type: A1Q1_06630.
3) From the substrate of step 1: Acetyl-CoA => Acetyl-[acyl-carrier protein]. Acetyl-CoA + Acyl-carrier protein <=> CoA + Acetyl-[acyl-carrier protein] (R01624, EC 2.3.1.86). Catalysed by fatty acid synthase subunit beta, fungi type: A1Q1_06630.
4) Acetyl-[acyl-carrier protein] + Malonyl-[acyl-carrier protein] => Acetoacetyl-[acp]. Reaction R04355 (A1Q1_06630, A1Q1_06631), as in step 1 of module M00083.

beta-Oxidation, peroxisome, VLCFA (module M00861, partly present):
1) (6Z,9Z,12Z,15Z,18Z,21Z)-Tetracosahexaenoyl-CoA => (2E,6Z,9Z,12Z,15Z,18Z,21Z)-Tetracosaheptaenoyl-CoA. (6Z,9Z,12Z,15Z,18Z,21Z)-Tetracosahexaenoyl-CoA + Oxygen <=> (2E,6Z,9Z,12Z,15Z,18Z,21Z)-Tetracosaheptaenoyl-CoA + Hydrogen peroxide (R07934, EC 1.3.3.6). Catalysed by acyl-CoA oxidase: A1Q1_00543, A1Q1_00549, A1Q1_01228.
2) (2E,6Z,9Z,12Z,15Z,18Z,21Z)-Tetracosaheptaenoyl-CoA => (3R,6Z,9Z,12Z,15Z,18Z,21Z)-3-Hydroxytetracosahexaenoyl-CoA. Reaction R07935. No gene is listed for this step.
3) (3R,6Z,9Z,12Z,15Z,18Z,21Z)-3-Hydroxytetracosahexaenoyl-CoA => (6Z,9Z,12Z,15Z,18Z,21Z)-3-Oxotetracosahexaenoyl-CoA. Reaction R07936. No gene is listed for this step.
4) (6Z,9Z,12Z,15Z,18Z,21Z)-3-Oxotetracosahexaenoyl-CoA => (4Z,7Z,10Z,13Z,16Z,19Z)-Docosahexaenoyl-CoA. (4Z,7Z,10Z,13Z,16Z,19Z)-Docosahexaenoyl-CoA + Acetyl-CoA <=> CoA + (6Z,9Z,12Z,15Z,18Z,21Z)-3-Oxotetracosahexaenoyl-CoA (R07937, EC 2.3.1.16, 2.3.1.176). Catalysed by acetyl-CoA acyltransferase 1: A1Q1_01190, A1Q1_03408, A1Q1_03577, A1Q1_06332, A1Q1_06590; sterol carrier protein 2: A1Q1_03740.
5) New starting compound: (6Z,9Z,12Z,15Z,18Z)-Tetracosapentaenoyl-CoA => (2E,6Z,9Z,12Z,15Z,18Z)-Tetracosahexaenoyl-CoA. (6Z,9Z,12Z,15Z,18Z)-Tetracosapentaenoyl-CoA + Oxygen <=> (2E,6Z,9Z,12Z,15Z,18Z)-Tetracosahexaenoyl-CoA + Hydrogen peroxide (R07950, EC 1.3.3.6). Catalysed by acyl-CoA oxidase: A1Q1_00543, A1Q1_00549, A1Q1_01228.
6) (2E,6Z,9Z,12Z,15Z,18Z)-Tetracosahexaenoyl-CoA => (3R,6Z,9Z,12Z,15Z,18Z)-3-Hydroxytetracosapentaenoyl-CoA. Reaction R07951. No gene is listed for this step.
7) (3R,6Z,9Z,12Z,15Z,18Z)-3-Hydroxytetracosapentaenoyl-CoA => (6Z,9Z,12Z,15Z,18Z)-3-Oxotetracosapentaenoyl-CoA. Reaction R07952. No gene is listed for this step.
8) (6Z,9Z,12Z,15Z,18Z)-3-Oxotetracosapentaenoyl-CoA => (4Z,7Z,10Z,13Z,16Z)-Docosapentaenoyl-CoA. (4Z,7Z,10Z,13Z,16Z)-Docosapentaenoyl-CoA + Acetyl-CoA <=> CoA + (6Z,9Z,12Z,15Z,18Z)-3-Oxotetracosapentaenoyl-CoA (R07953, EC 2.3.1.16, 2.3.1.176). Catalysed by acetyl-CoA acyltransferase 1: A1Q1_01190, A1Q1_03408, A1Q1_03577, A1Q1_06332, A1Q1_06590; sterol carrier protein 2: A1Q1_03740.

Further reactions:
* Hexadecanoic acid => Palmitoyl-CoA. ATP + Hexadecanoic acid + CoA <=> AMP + Palmitoyl-CoA + Diphosphate (R01280, EC 6.2.1.3). Catalysed by long-chain-fatty-acid---CoA ligase: A1Q1_02691, A1Q1_06410.
* Hexadecanoyl-[acp] => Palmitoyl-CoA. Hexadecanoyl-[acp] + CoA <=> Palmitoyl-CoA + Acyl-carrier protein (R10700, EC 2.3.1.86). Catalysed by fatty acid synthase subunit beta, fungi type: A1Q1_06630.
* Palmitoyl-CoA => Hexadecanoic acid. Palmitoyl-CoA + H2O <=> CoA + Hexadecanoic acid (R01274, EC 3.1.2.22). Catalysed by palmitoyl-protein thioesterase: A1Q1_05806.
* 3-Oxostearoyl-CoA => 3-Hydroxyoctadecanoyl-CoA. 3-Oxostearoyl-CoA + NADPH + H+ <=> 3-Hydroxyoctadecanoyl-CoA + NADP+ (R07759, EC 1.1.1.330). Catalysed by 17beta-estradiol 17-dehydrogenase / very-long-chain 3-oxoacyl-CoA reductase: A1Q1_07306.
* (2E)-Octadecenoyl-CoA => Stearoyl-CoA. (2E)-Octadecenoyl-CoA + NADPH + H+ <=> Stearoyl-CoA + NADP+ (R07761, EC 1.3.1.93). Catalysed by very-long-chain enoyl-CoA reductase: A1Q1_00775.
* Links Stearoyl-CoA and Oleoyl-CoA. Stearoyl-CoA + 2 Ferrocytochrome b5 + Oxygen + 2 H+ <=> Oleoyl-CoA + 2 Ferricytochrome b5 + 2 H2O (R02222, EC 1.14.19.1). Catalysed by stearoyl-CoA desaturase (Delta-9 desaturase): A1Q1_06534.
* Links Oleoyl-CoA and Linoleoyl-CoA. Oleoyl-CoA + 2 Ferrocytochrome b5 + Oxygen + 2 H+ <=> Linoleoyl-CoA + 2 Ferricytochrome b5 + 2 H2O (R11043, EC 1.14.19.6). Catalysed by omega-6 fatty acid desaturase / acyl-lipid omega-6 desaturase (Delta-12 desaturase): A1Q1_01239, A1Q1_06326.

Modules complete in this genome:
* beta-Oxidation, acyl-CoA synthesis (M00086)
* Fatty acid biosynthesis, initiation (M00082)
* Fatty acid biosynthesis, elongation (M00083)
* beta-Oxidation (M00087)

Related pathways:
* Citrate cycle (TCA cycle)
